Biosynthesis of secondary metabolites - Pluralibacter gergoviae (part 1 of 3)
KEGG pathway pge01110
Organism: Pluralibacter gergoviae (Prokaryotes > Bacteria > Enterobacteria > Pluralibacter)
Genes are placed on KEGG's reference pathway by orthology. The organism may not use every step.
Class: Pathway map

Heme biosynthesis, plants and bacteria, glutamate => heme (module M00121, complete in this genome)
1) L-Glutamate <=> L-Glutamyl-tRNA(Glu). tRNA(Glu) + L-Glutamate + ATP <=> L-Glutamyl-tRNA(Glu) + Diphosphate + AMP (R05578, EC 6.1.1.17). Catalysed by glutamyl-tRNA synthetase: gltX (LG71_11430).
2) L-Glutamyl-tRNA(Glu) <=> (S)-4-Amino-5-oxopentanoate. L-Glutamyl-tRNA(Glu) + NADPH + H+ <=> (S)-4-Amino-5-oxopentanoate + tRNA(Glu) + NADP+ (R04109, EC 1.2.1.70). Catalysed by glutamyl-tRNA reductase: hemA (LG71_14950).
3) (S)-4-Amino-5-oxopentanoate <=> 5-Aminolevulinate. 5-Aminolevulinate <=> (S)-4-Amino-5-oxopentanoate (R02272, EC 5.4.3.8). Catalysed by glutamate-1-semialdehyde 2,1-aminomutase: LG71_24290.
4) 5-Aminolevulinate <=> Porphobilinogen. 2 5-Aminolevulinate <=> Porphobilinogen + 2 H2O (R00036, EC 4.2.1.24). Catalysed by porphobilinogen synthase: LG71_23545.
5) Porphobilinogen <=> Hydroxymethylbilane. 4 Porphobilinogen + H2O <=> Hydroxymethylbilane + 4 Ammonia (R00084, EC 2.5.1.61). Catalysed by hydroxymethylbilane synthase: hemC (LG71_05005).
6) Hydroxymethylbilane <=> Uroporphyrinogen III. Hydroxymethylbilane <=> Uroporphyrinogen III + H2O (R03165, EC 4.2.1.75). Catalysed by uroporphyrinogen-III synthase: hemD (LG71_05000).
7) Uroporphyrinogen III <=> Coproporphyrinogen III. Uroporphyrinogen III <=> Coproporphyrinogen III + 4 CO2 (R03197, EC 4.1.1.37). Catalysed by uroporphyrinogen decarboxylase: hemE (LG71_01805).
8) Coproporphyrinogen III <=> Protoporphyrinogen IX. Coproporphyrinogen III + Oxygen <=> Protoporphyrinogen IX + 2 CO2 + 2 H2O (R03220, EC 1.3.3.3). Catalysed by coproporphyrinogen III oxidase: LG71_26125. Alternatively: Coproporphyrinogen III + 2 S-Adenosyl-L-methionine <=> Protoporphyrinogen IX + 2 CO2 + 2 L-Methionine + 2 5'-Deoxyadenosine (R06895, EC 1.3.98.3). Catalysed by oxygen-independent coproporphyrinogen III oxidase: LG71_04450.
9) Protoporphyrinogen IX <=> Protoporphyrin. Protoporphyrinogen IX + 3 Quinone <=> Protoporphyrin + 3 Hydroquinone (R09489, EC 1.3.5.3). Catalysed by menaquinone-dependent protoporphyrinogen oxidase: hemG (LG71_05260).
10) Protoporphyrin <=> Heme. Protoporphyrin + Fe2+ <=> Heme + 2 H+ (R00310, EC 4.98.1.1). Catalysed by protoporphyrin/coproporphyrin ferrochelatase: LG71_22860.

Valine/isoleucine biosynthesis, pyruvate => valine / 2-oxobutanoate => isoleucine (module M00019, complete in this genome)
1) Pyruvate <=> (S)-2-Acetolactate. (S)-2-Acetolactate + CO2 <=> 2 Pyruvate (R00226, EC 2.2.1.6). Catalysed by acetolactate synthase I/II/III large subunit: LG71_00125, LG71_04030, LG71_04835, LG71_24695; acetolactate synthase I/III small subunit: LG71_04025, ilvH (LG71_24690); acetolactate synthase II small subunit: ilvM (LG71_04840).
2) (S)-2-Acetolactate <=> 3-Hydroxy-3-methyl-2-oxobutanoic acid (R05071, EC 1.1.1.86). Catalysed by ketol-acid reductoisomerase: LG71_04865.
3) 3-Hydroxy-3-methyl-2-oxobutanoic acid <=> (R)-2,3-Dihydroxy-3-methylbutanoate. (R)-2,3-Dihydroxy-3-methylbutanoate + NADP+ <=> 3-Hydroxy-3-methyl-2-oxobutanoic acid + NADPH + H+ (R04440, EC 1.1.1.86). Catalysed by ketol-acid reductoisomerase: LG71_04865.
- Alternative to steps 2-3: (S)-2-Acetolactate => (R)-2,3-Dihydroxy-3-methylbutanoate. (R)-2,3-Dihydroxy-3-methylbutanoate + NADP+ <=> (S)-2-Acetolactate + NADPH + H+ (R04439, EC 1.1.1.86). Catalysed by ketol-acid reductoisomerase: LG71_04865.
4) (R)-2,3-Dihydroxy-3-methylbutanoate <=> 3-Methyl-2-oxobutanoic acid. (R)-2,3-Dihydroxy-3-methylbutanoate <=> 3-Methyl-2-oxobutanoic acid + H2O (R04441, EC 4.2.1.9). Catalysed by dihydroxy-acid dehydratase: LG71_04850.
5) 3-Methyl-2-oxobutanoic acid <=> L-Valine. L-Valine + 2-Oxoglutarate <=> 3-Methyl-2-oxobutanoic acid + L-Glutamate (R01214, EC 2.6.1.42). Catalysed by branched-chain amino acid aminotransferase: LG71_04845.
6) New starting compound: 2-Oxobutanoate <=> (S)-2-Aceto-2-hydroxybutanoate. Pyruvate + 2-Oxobutanoate <=> (S)-2-Aceto-2-hydroxybutanoate + CO2 (R08648, EC 2.2.1.6). Catalysed by acetolactate synthase I/II/III large subunit: LG71_00125, LG71_04030, LG71_04835, LG71_24695; acetolactate synthase I/III small subunit: LG71_04025, ilvH; acetolactate synthase II small subunit: ilvM.
7) (S)-2-Aceto-2-hydroxybutanoate <=> (R)-3-Hydroxy-3-methyl-2-oxopentanoate (R05069, EC 1.1.1.86). Catalysed by ketol-acid reductoisomerase: LG71_04865.
8) (R)-3-Hydroxy-3-methyl-2-oxopentanoate <=> (R)-2,3-Dihydroxy-3-methylpentanoate. (R)-2,3-Dihydroxy-3-methylpentanoate + NADP+ <=> (R)-3-Hydroxy-3-methyl-2-oxopentanoate + NADPH + H+ (R05068, EC 1.1.1.86). Catalysed by ketol-acid reductoisomerase: LG71_04865.
9) (R)-2,3-Dihydroxy-3-methylpentanoate <=> (S)-3-Methyl-2-oxopentanoic acid. (R)-2,3-Dihydroxy-3-methylpentanoate <=> (S)-3-Methyl-2-oxopentanoic acid + H2O (R05070, EC 4.2.1.9). Catalysed by dihydroxy-acid dehydratase: LG71_04850.
10) (S)-3-Methyl-2-oxopentanoic acid <=> L-Isoleucine. L-Isoleucine + 2-Oxoglutarate <=> (S)-3-Methyl-2-oxopentanoic acid + L-Glutamate (R02199, EC 2.6.1.42). Catalysed by branched-chain amino acid aminotransferase: LG71_04845.

Histidine biosynthesis, PRPP => histidine (module M00026, complete in this genome)
1) 5-Phospho-alpha-D-ribose 1-diphosphate <=> 1-(5-Phospho-D-ribosyl)-ATP. 1-(5-Phospho-D-ribosyl)-ATP + Diphosphate <=> ATP + 5-Phospho-alpha-D-ribose 1-diphosphate (R01071, EC 2.4.2.17). Catalysed by ATP phosphoribosyltransferase: hisG (LG71_13085).
2) 1-(5-Phospho-D-ribosyl)-ATP <=> Phosphoribosyl-AMP. 1-(5-Phospho-D-ribosyl)-ATP + H2O <=> Phosphoribosyl-AMP + Diphosphate (R04035, EC 3.6.1.31). Catalysed by phosphoribosyl-AMP cyclohydrolase / phosphoribosyl-ATP pyrophosphohydrolase: LG71_13050.
3) Phosphoribosyl-AMP <=> 5-(5-Phospho-D-ribosylaminoformimino)-1-(5-phosphoribosyl)-imidazole-4-carboxamide. Phosphoribosyl-AMP + H2O <=> 5-(5-Phospho-D-ribosylaminoformimino)-1-(5-phosphoribosyl)-imidazole-4-carboxamide (R04037, EC 3.5.4.19). Catalysed by phosphoribosyl-AMP cyclohydrolase / phosphoribosyl-ATP pyrophosphohydrolase: LG71_13050.
4) 5-(5-Phospho-D-ribosylaminoformimino)-1-(5-phosphoribosyl)-imidazole-4-carboxamide <=> N-(5'-Phospho-D-1'-ribulosylformimino)-5-amino-1-(5''-phospho-D-ribosyl)-4-imidazolecarboxamide (R04640, EC 5.3.1.16). Catalysed by phosphoribosylformimino-5-aminoimidazole carboxamide ribotide isomerase: LG71_13060.
5) N-(5'-Phospho-D-1'-ribulosylformimino)-5-amino-1-(5''-phospho-D-ribosyl)-4-imidazolecarboxamide <=> D-erythro-1-(Imidazol-4-yl)glycerol 3-phosphate. N-(5'-Phospho-D-1'-ribulosylformimino)-5-amino-1-(5''-phospho-D-ribosyl)-4-imidazolecarboxamide + L-Glutamine <=> D-erythro-1-(Imidazol-4-yl)glycerol 3-phosphate + 1-(5'-Phosphoribosyl)-5-amino-4-imidazolecarboxamide + L-Glutamate (R04558, EC 4.3.2.10). Catalysed by imidazole glycerol-phosphate synthase subunit HisF: LG71_13055; imidazole glycerol-phosphate synthase subunit HisH: hisH (LG71_13065).
6) D-erythro-1-(Imidazol-4-yl)glycerol 3-phosphate <=> 3-(Imidazol-4-yl)-2-oxopropyl phosphate. D-erythro-1-(Imidazol-4-yl)glycerol 3-phosphate <=> 3-(Imidazol-4-yl)-2-oxopropyl phosphate + H2O (R03457, EC 4.2.1.19). Catalysed by imidazoleglycerol-phosphate dehydratase / histidinol-phosphatase: LG71_13070.
7) 3-(Imidazol-4-yl)-2-oxopropyl phosphate <=> L-Histidinol phosphate. L-Histidinol phosphate + 2-Oxoglutarate <=> 3-(Imidazol-4-yl)-2-oxopropyl phosphate + L-Glutamate (R03243, EC 2.6.1.9). Catalysed by histidinol-phosphate aminotransferase: LG71_13075.
8) L-Histidinol phosphate <=> L-Histidinol. L-Histidinol phosphate + H2O <=> L-Histidinol + Orthophosphate (R03013, EC 3.1.3.15). Catalysed by imidazoleglycerol-phosphate dehydratase / histidinol-phosphatase: LG71_13070; histidinol-phosphatase (PHP family): LG71_10295.
9) L-Histidinol <=> L-Histidinal. L-Histidinol + NAD+ <=> L-Histidinal + NADH + H+ (R03012, EC 1.1.1.23). Catalysed by histidinol dehydrogenase: hisD (LG71_13080).
10) L-Histidinal <=> L-Histidine. L-Histidinal + H2O + NAD+ <=> L-Histidine + NADH + H+ (R01163, EC 1.1.1.23). Catalysed by histidinol dehydrogenase: hisD.

Riboflavin biosynthesis, plants and bacteria, GTP => riboflavin/FMN/FAD (module M00125, complete in this genome)
1) GTP <=> 2,5-Diamino-6-(5-phospho-D-ribosylamino)pyrimidin-4(3H)-one. GTP + 4 H2O <=> Formate + 2,5-Diamino-6-(5-phospho-D-ribosylamino)pyrimidin-4(3H)-one + 2 Orthophosphate (R00425, EC 3.5.4.25). Catalysed by GTP cyclohydrolase II: ribA (LG71_18215).
2) 2,5-Diamino-6-(5-phospho-D-ribosylamino)pyrimidin-4(3H)-one <=> 5-Amino-6-(5'-phosphoribosylamino)uracil. 2,5-Diamino-6-(5-phospho-D-ribosylamino)pyrimidin-4(3H)-one + H2O <=> 5-Amino-6-(5'-phosphoribosylamino)uracil + Ammonia (R03459, EC 3.5.4.26). Catalysed by diaminohydroxyphosphoribosylaminopyrimidine deaminase / 5-amino-6-(5-phosphoribosylamino)uracil reductase: ribD (LG71_23265).
3) 5-Amino-6-(5'-phosphoribosylamino)uracil <=> 5-Amino-6-(5'-phospho-D-ribitylamino)uracil. 5-Amino-6-(5'-phospho-D-ribitylamino)uracil + NADP+ <=> 5-Amino-6-(5'-phosphoribosylamino)uracil + NADPH + H+ (R03458, EC 1.1.1.193). Catalysed by diaminohydroxyphosphoribosylaminopyrimidine deaminase / 5-amino-6-(5-phosphoribosylamino)uracil reductase: ribD.
4) 5-Amino-6-(5'-phospho-D-ribitylamino)uracil <=> 5-Amino-6-(1-D-ribitylamino)uracil. 5-Amino-6-(5'-phospho-D-ribitylamino)uracil + H2O <=> 5-Amino-6-(1-D-ribitylamino)uracil + Orthophosphate (R07280, EC 3.1.3.104). Catalysed by FMN hydrolase / 5-amino-6-(5-phospho-D-ribitylamino)uracil phosphatase: LG71_20360; FMN hydrolase / 5-amino-6-(5-phospho-D-ribitylamino)uracil phosphatase: LG71_05040.
5) New starting compound: D-Ribulose 5-phosphate <=> L-3,4-Dihydroxybutan-2-one 4-phosphate. D-Ribulose 5-phosphate <=> L-3,4-Dihydroxybutan-2-one 4-phosphate + Formate (R07281, EC 4.1.99.12). Catalysed by 3,4-dihydroxy 2-butanone 4-phosphate synthase: ribB (LG71_07575).
6) 5-Amino-6-(1-D-ribitylamino)uracil + L-3,4-Dihydroxybutan-2-one 4-phosphate <=> 6,7-Dimethyl-8-(D-ribityl)lumazine. 5-Amino-6-(1-D-ribitylamino)uracil + L-3,4-Dihydroxybutan-2-one 4-phosphate <=> 6,7-Dimethyl-8-(D-ribityl)lumazine + 2 H2O + Orthophosphate (R04457, EC 2.5.1.78). Catalysed by 6,7-dimethyl-8-ribityllumazine synthase: ribH (LG71_23260).
7) 6,7-Dimethyl-8-(D-ribityl)lumazine <=> Riboflavin. 2 6,7-Dimethyl-8-(D-ribityl)lumazine <=> Riboflavin + 5-Amino-6-(1-D-ribitylamino)uracil (R00066, EC 2.5.1.9). Catalysed by riboflavin synthase: LG71_15580.
8) Riboflavin <=> FMN. ATP + Riboflavin <=> ADP + FMN (R00549, EC 2.7.1.26). Catalysed by riboflavin kinase / FMN adenylyltransferase: LG71_24895.
9) FMN <=> FAD. ATP + FMN <=> Diphosphate + FAD (R00161, EC 2.7.7.2). Catalysed by riboflavin kinase / FMN adenylyltransferase: LG71_24895.

Menaquinone biosynthesis, chorismate (+ polyprenyl-PP) => menaquinol (module M00116, complete in this genome)
1) Chorismate <=> Isochorismate (R01717, EC 5.4.4.2). Catalysed by isochorismate synthase: LG71_21970; menaquinone-specific isochorismate synthase: LG71_12050.
2) Isochorismate <=> 2-Succinyl-5-enolpyruvyl-6-hydroxy-3-cyclohexene-1-carboxylate. Isochorismate + 2-Oxoglutarate <=> 2-Succinyl-5-enolpyruvyl-6-hydroxy-3-cyclohexene-1-carboxylate + CO2 (R08165, EC 2.2.1.9). Catalysed by 2-succinyl-5-enolpyruvyl-6-hydroxy-3-cyclohexene-1-carboxylate synthase: LG71_12055.
3) 2-Succinyl-5-enolpyruvyl-6-hydroxy-3-cyclohexene-1-carboxylate <=> (1R,6R)-6-Hydroxy-2-succinylcyclohexa-2,4-diene-1-carboxylate. 2-Succinyl-5-enolpyruvyl-6-hydroxy-3-cyclohexene-1-carboxylate <=> (1R,6R)-6-Hydroxy-2-succinylcyclohexa-2,4-diene-1-carboxylate + Pyruvate (R08166, EC 4.2.99.20). Catalysed by 2-succinyl-6-hydroxy-2,4-cyclohexadiene-1-carboxylate synthase: LG71_12060.
4) (1R,6R)-6-Hydroxy-2-succinylcyclohexa-2,4-diene-1-carboxylate <=> 2-Succinylbenzoate. 2-Succinylbenzoate + H2O <=> (1R,6R)-6-Hydroxy-2-succinylcyclohexa-2,4-diene-1-carboxylate (R04031, EC 4.2.1.113). Catalysed by o-succinylbenzoate synthase: LG71_12070.
5) 2-Succinylbenzoate <=> 2-Succinylbenzoyl-CoA. ATP + 2-Succinylbenzoate + CoA <=> AMP + Diphosphate + 2-Succinylbenzoyl-CoA (R04030, EC 6.2.1.26). Catalysed by o-succinylbenzoate---CoA ligase: LG71_12075.
6) 2-Succinylbenzoyl-CoA <=> 1,4-Dihydroxy-2-naphthoyl-CoA. 2-Succinylbenzoyl-CoA <=> 1,4-Dihydroxy-2-naphthoyl-CoA + H2O (R07263, EC 4.1.3.36). Catalysed by naphthoate synthase: LG71_12065.
7) 1,4-Dihydroxy-2-naphthoyl-CoA <=> 1,4-Dihydroxy-2-naphthoate. 1,4-Dihydroxy-2-naphthoyl-CoA + H2O <=> 1,4-Dihydroxy-2-naphthoate + CoA (R07262, EC 3.1.2.28). Catalysed by 1,4-dihydroxy-2-naphthoyl-CoA hydrolase: LG71_15370.
8) 1,4-Dihydroxy-2-naphthoate + all-trans-Polyprenyl diphosphate <=> Demethylmenaquinol. all-trans-Polyprenyl diphosphate + 1,4-Dihydroxy-2-naphthoate <=> Demethylmenaquinol + Diphosphate + CO2 (R10757, EC 2.5.1.74). Catalysed by 1,4-dihydroxy-2-naphthoate polyprenyltransferase: LG71_04655.
9) Demethylmenaquinol <=> Menaquinol. Demethylmenaquinol + S-Adenosyl-L-methionine <=> Menaquinol + S-Adenosyl-L-homocysteine (R09736, EC 2.1.1.163). Catalysed by demethylmenaquinone methyltransferase / 2-methoxy-6-polyprenyl-1,4-benzoquinol methylase: ubiE (LG71_05145).

Ubiquinone biosynthesis, prokaryotes, chorismate (+ polyprenyl-PP) => ubiquinol (module M00117, complete in this genome)
1) Chorismate <=> 4-Hydroxybenzoate. 4-Hydroxybenzoate + Pyruvate <=> Chorismate (R01302, EC 4.1.3.40). Catalysed by chorismate lyase: ubiC (LG71_05505).
2) 4-Hydroxybenzoate + all-trans-Polyprenyl diphosphate <=> 4-Hydroxy-3-polyprenylbenzoate. all-trans-Polyprenyl diphosphate + 4-Hydroxybenzoate <=> 4-Hydroxy-3-polyprenylbenzoate + Diphosphate (R05000, EC 2.5.1.39). Catalysed by 4-hydroxybenzoate polyprenyltransferase: ubiA (LG71_05510).
3) 4-Hydroxy-3-polyprenylbenzoate <=> 2-Polyprenylphenol. 2-Polyprenylphenol + CO2 <=> 4-Hydroxy-3-polyprenylbenzoate (R04985, EC 4.1.1.98). Catalysed by 4-hydroxy-3-polyprenylbenzoate decarboxylase: LG71_05185; flavin prenyltransferase: LG71_08945, LG71_09550, LG71_11695.
4) 2-Polyprenylphenol <=> 2-Polyprenyl-6-hydroxyphenol. 2-Polyprenylphenol + NADPH + H+ + Oxygen <=> 2-Polyprenyl-6-hydroxyphenol + NADP+ + H2O (R08768, EC 1.14.13.240). Catalysed by 2-polyprenylphenol 6-hydroxylase: LG71_08770.
5) 2-Polyprenyl-6-hydroxyphenol <=> 2-Polyprenyl-6-methoxyphenol. 2-Polyprenyl-6-hydroxyphenol + S-Adenosyl-L-methionine <=> 2-Polyprenyl-6-methoxyphenol + S-Adenosyl-L-homocysteine (R08769, EC 2.1.1.222). Catalysed by 2-polyprenyl-6-hydroxyphenyl methylase / 3-demethylubiquinone-9 3-methyltransferase: LG71_12160.
6) 2-Polyprenyl-6-methoxyphenol <=> 2-Methoxy-6-all-trans-polyprenyl-1,4-benzoquinol. 2-Polyprenyl-6-methoxyphenol + Oxygen <=> 2-Methoxy-6-all-trans-polyprenyl-1,4-benzoquinol + H2O (R12658, EC 1.14.13.-). Catalysed by 2-octaprenyl-6-methoxyphenol hydroxylase: LG71_08765.
7) 2-Methoxy-6-all-trans-polyprenyl-1,4-benzoquinol <=> 5-Methoxy-2-methyl-3-(all-trans-polyprenyl)benzene-1,4-diol. S-Adenosyl-L-methionine + 2-Methoxy-6-all-trans-polyprenyl-1,4-benzoquinol <=> S-Adenosyl-L-homocysteine + 5-Methoxy-2-methyl-3-(all-trans-polyprenyl)benzene-1,4-diol (R09737, EC 2.1.1.201). Catalysed by demethylmenaquinone methyltransferase / 2-methoxy-6-polyprenyl-1,4-benzoquinol methylase: ubiE.
8) 5-Methoxy-2-methyl-3-(all-trans-polyprenyl)benzene-1,4-diol <=> 3-Demethylubiquinol. 5-Methoxy-2-methyl-3-(all-trans-polyprenyl)benzene-1,4-diol + Reduced acceptor + Oxygen <=> 3-Demethylubiquinol + Acceptor + H2O (R12067, EC 1.14.99.60). Catalysed by 3-demethoxyubiquinol 3-hydroxylase: ubiF (LG71_21660).
9) 3-Demethylubiquinol <=> Ubiquinol. S-Adenosyl-L-methionine + 3-Demethylubiquinol <=> S-Adenosyl-L-homocysteine + Ubiquinol (R12657, EC 2.1.1.64). Catalysed by 2-polyprenyl-6-hydroxyphenyl methylase / 3-demethylubiquinone-9 3-methyltransferase: LG71_12160.

C5 isoprenoid biosynthesis, non-mevalonate pathway (module M00096, complete in this genome)
1) D-Glyceraldehyde 3-phosphate + Pyruvate <=> 1-Deoxy-D-xylulose 5-phosphate. Pyruvate + D-Glyceraldehyde 3-phosphate <=> 1-Deoxy-D-xylulose 5-phosphate + CO2 (R05636, EC 2.2.1.7). Catalysed by 1-deoxy-D-xylulose-5-phosphate synthase: LG71_23235.
2) 1-Deoxy-D-xylulose 5-phosphate <=> 2-C-Methyl-D-erythritol 4-phosphate. 2-C-Methyl-D-erythritol 4-phosphate + NADP+ <=> 1-Deoxy-D-xylulose 5-phosphate + NADPH + H+ (R05688, EC 1.1.1.267). Catalysed by 1-deoxy-D-xylulose-5-phosphate reductoisomerase: LG71_24210.
3) 2-C-Methyl-D-erythritol 4-phosphate <=> 4-(Cytidine 5'-diphospho)-2-C-methyl-D-erythritol. 2-C-Methyl-D-erythritol 4-phosphate + CTP <=> 4-(Cytidine 5'-diphospho)-2-C-methyl-D-erythritol + Diphosphate (R05633, EC 2.7.7.60). Catalysed by 2-C-methyl-D-erythritol 4-phosphate cytidylyltransferase: LG71_09510.
4) 4-(Cytidine 5'-diphospho)-2-C-methyl-D-erythritol <=> 2-Phospho-4-(cytidine 5'-diphospho)-2-C-methyl-D-erythritol. 4-(Cytidine 5'-diphospho)-2-C-methyl-D-erythritol + ATP <=> 2-Phospho-4-(cytidine 5'-diphospho)-2-C-methyl-D-erythritol + ADP (R05634, EC 2.7.1.148). Catalysed by 4-diphosphocytidyl-2-C-methyl-D-erythritol kinase: LG71_14940.
5) 2-Phospho-4-(cytidine 5'-diphospho)-2-C-methyl-D-erythritol <=> 2-C-Methyl-D-erythritol 2,4-cyclodiphosphate. 2-Phospho-4-(cytidine 5'-diphospho)-2-C-methyl-D-erythritol <=> 2-C-Methyl-D-erythritol 2,4-cyclodiphosphate + CMP (R05637, EC 4.6.1.12). Catalysed by 2-C-methyl-D-erythritol 2,4-cyclodiphosphate synthase: ispF (LG71_09515).
6) 2-C-Methyl-D-erythritol 2,4-cyclodiphosphate <=> 1-Hydroxy-2-methyl-2-butenyl 4-diphosphate. 2-C-Methyl-D-erythritol 2,4-cyclodiphosphate + 2 Reduced ferredoxin <=> 1-Hydroxy-2-methyl-2-butenyl 4-diphosphate + H2O + 2 Oxidized ferredoxin (R08689, EC 1.17.7.1). Catalysed by (E)-4-hydroxy-3-methylbut-2-enyl-diphosphate synthase: LG71_10975. Alternatively: 1-Hydroxy-2-methyl-2-butenyl 4-diphosphate + H2O + Oxidized flavodoxin <=> 2-C-Methyl-D-erythritol 2,4-cyclodiphosphate + Reduced flavodoxin (R10859, EC 1.17.7.3). Catalysed by (E)-4-hydroxy-3-methylbut-2-enyl-diphosphate synthase: LG71_10975.
7) 1-Hydroxy-2-methyl-2-butenyl 4-diphosphate <=> Isopentenyl diphosphate. 1-Hydroxy-2-methyl-2-butenyl 4-diphosphate + 2 Reduced ferredoxin + 2 H+ <=> Isopentenyl diphosphate + 2 Oxidized ferredoxin + H2O (R05884, EC 1.17.7.4). Catalysed by 4-hydroxy-3-methylbut-2-en-1-yl diphosphate reductase: ispH (LG71_24875).
8) Isopentenyl diphosphate <=> Dimethylallyl diphosphate (R01123, EC 5.3.3.2). Catalysed by isopentenyl-diphosphate Delta-isomerase: LG71_08880.

Siroheme biosynthesis, glutamyl-tRNA => siroheme (module M00846, complete in this genome)
1) L-Glutamyl-tRNA(Glu) <=> (S)-4-Amino-5-oxopentanoate. Reaction R04109 (hemA), as in step 2 of module M00121.
2) (S)-4-Amino-5-oxopentanoate <=> 5-Aminolevulinate. Reaction R02272 (LG71_24290), as in step 3 of module M00121.
3) 5-Aminolevulinate <=> Porphobilinogen. Reaction R00036 (LG71_23545), as in step 4 of module M00121.
4) Porphobilinogen <=> Hydroxymethylbilane. Reaction R00084 (hemC), as in step 5 of module M00121.
5) Hydroxymethylbilane <=> Uroporphyrinogen III. Reaction R03165 (hemD), as in step 6 of module M00121.
6) Uroporphyrinogen III <=> Precorrin 2. 2 S-Adenosyl-L-methionine + Uroporphyrinogen III <=> 2 S-Adenosyl-L-homocysteine + Precorrin 2 (R03194, EC 2.1.1.107). Catalysed by uroporphyrin-III C-methyltransferase / precorrin-2 dehydrogenase / sirohydrochlorin ferrochelatase: cysG (LG71_02850), LG71_09480; uroporphyrin-III C-methyltransferase: LG71_20670; uroporphyrin-III C-methyltransferase: LG71_25790.
7) Precorrin 2 <=> Sirohydrochlorin. Precorrin 2 + NAD+ <=> Sirohydrochlorin + NADH + H+ (R03947, EC 1.3.1.76). Catalysed by uroporphyrin-III C-methyltransferase / precorrin-2 dehydrogenase / sirohydrochlorin ferrochelatase: cysG, LG71_09480.
8) Sirohydrochlorin <=> Siroheme. Siroheme + 2 H+ <=> Fe2+ + Sirohydrochlorin (R02864, EC 4.99.1.4). Catalysed by uroporphyrin-III C-methyltransferase / precorrin-2 dehydrogenase / sirohydrochlorin ferrochelatase: cysG, LG71_09480.

Ubiquinone biosynthesis, O2-independent, prokaryotes, chorismate (+ polyprenyl-PP) => ubiquinol (module M00989, complete in this genome)
1) Chorismate <=> 4-Hydroxybenzoate. Reaction R01302 (ubiC), as in step 1 of module M00117.
2) 4-Hydroxybenzoate + all-trans-Polyprenyl diphosphate <=> 4-Hydroxy-3-polyprenylbenzoate. Reaction R05000 (ubiA), as in step 2 of module M00117.
3) 4-Hydroxy-3-polyprenylbenzoate <=> 2-Polyprenylphenol. Reaction R04985 (LG71_05185, LG71_08945, LG71_09550, LG71_11695), as in step 3 of module M00117.
4) 2-Polyprenylphenol <=> 2-Polyprenyl-6-hydroxyphenol. 2-Polyprenylphenol + Prephenate + Acceptor <=> 2-Polyprenyl-6-hydroxyphenol + Phenylpyruvate + CO2 + Reduced acceptor (R13439, EC 1.97.1.15). Catalysed by 2-(all-trans-polyprenyl)phenol 6-hydroxylase (prephenate) UbiU: LG71_00975; 2-(all-trans-polyprenyl)phenol 6-hydroxylase (prephenate) UbiV: LG71_00980.
5) 2-Polyprenyl-6-hydroxyphenol <=> 2-Polyprenyl-6-methoxyphenol. Reaction R08769 (LG71_12160), as in step 5 of module M00117.
6) 2-Polyprenyl-6-methoxyphenol <=> 2-Methoxy-6-all-trans-polyprenyl-1,4-benzoquinol. 2-Polyprenyl-6-methoxyphenol + Prephenate + Acceptor <=> 2-Methoxy-6-all-trans-polyprenyl-1,4-benzoquinol + Phenylpyruvate + CO2 + Reduced acceptor (R13440, EC 1.97.1.15). Catalysed by 2-(all-trans-polyprenyl)phenol 6-hydroxylase (prephenate) UbiU: LG71_00975; 2-(all-trans-polyprenyl)phenol 6-hydroxylase (prephenate) UbiV: LG71_00980.
7) 2-Methoxy-6-all-trans-polyprenyl-1,4-benzoquinol <=> 5-Methoxy-2-methyl-3-(all-trans-polyprenyl)benzene-1,4-diol. Reaction R09737 (ubiE), as in step 7 of module M00117.
8) 5-Methoxy-2-methyl-3-(all-trans-polyprenyl)benzene-1,4-diol <=> 3-Demethylubiquinol. 5-Methoxy-2-methyl-3-(all-trans-polyprenyl)benzene-1,4-diol + Prephenate + Acceptor <=> 3-Demethylubiquinol + Phenylpyruvate + CO2 + Reduced acceptor (R13441, EC 1.97.1.15). Catalysed by 2-(all-trans-polyprenyl)phenol 6-hydroxylase (prephenate) UbiU: LG71_00975; 2-(all-trans-polyprenyl)phenol 6-hydroxylase (prephenate) UbiV: LG71_00980.
9) 3-Demethylubiquinol <=> Ubiquinol. Reaction R12657 (LG71_12160), as in step 9 of module M00117.

Shikimate pathway, phosphoenolpyruvate + erythrose-4P => chorismate (module M00022, complete in this genome)
1) Phosphoenolpyruvate + D-Erythrose 4-phosphate <=> 2-Dehydro-3-deoxy-D-arabino-heptonate 7-phosphate. Phosphoenolpyruvate + D-Erythrose 4-phosphate + H2O <=> 2-Dehydro-3-deoxy-D-arabino-heptonate 7-phosphate + Orthophosphate (R01826, EC 2.5.1.54). Catalysed by 3-deoxy-7-phosphoheptulonate synthase: LG71_10555, LG71_15340, LG71_21140.
2) 2-Dehydro-3-deoxy-D-arabino-heptonate 7-phosphate <=> 3-Dehydroquinate. 2-Dehydro-3-deoxy-D-arabino-heptonate 7-phosphate <=> 3-Dehydroquinate + Orthophosphate (R03083, EC 4.2.3.4). Catalysed by 3-dehydroquinate synthase: aroB (LG71_02880).
3) 3-Dehydroquinate <=> 3-Dehydroshikimate. 3-Dehydroquinate <=> 3-Dehydroshikimate + H2O (R03084, EC 4.2.1.10). Catalysed by 3-dehydroquinate dehydratase II: LG71_01420, LG71_20070.
4) 3-Dehydroshikimate <=> Shikimate. Shikimate + NADP+ <=> 3-Dehydroshikimate + NADPH + H+ (R02413, EC 1.1.1.25). Catalysed by shikimate dehydrogenase: LG71_02475.
5) Shikimate <=> Shikimate 3-phosphate. ATP + Shikimate <=> ADP + Shikimate 3-phosphate (R02412, EC 2.7.1.71). Catalysed by shikimate kinase: aroK (LG71_02885), LG71_23460.
6) Shikimate 3-phosphate <=> 5-O-(1-Carboxyvinyl)-3-phosphoshikimate. Phosphoenolpyruvate + Shikimate 3-phosphate <=> Orthophosphate + 5-O-(1-Carboxyvinyl)-3-phosphoshikimate (R03460, EC 2.5.1.19). Catalysed by 3-phosphoshikimate 1-carboxyvinyltransferase: LG71_19995.
7) 5-O-(1-Carboxyvinyl)-3-phosphoshikimate <=> Chorismate. 5-O-(1-Carboxyvinyl)-3-phosphoshikimate <=> Chorismate + Orthophosphate (R01714, EC 4.2.3.5). Catalysed by chorismate synthase: LG71_11585.

Tryptophan biosynthesis, chorismate => tryptophan (module M00023, complete in this genome)
1) Chorismate <=> Anthranilate. Chorismate + Ammonia <=> Anthranilate + Pyruvate + H2O (R00985, EC 4.1.3.27). Catalysed by anthranilate synthase component I: LG71_18280; anthranilate synthase/phosphoribosyltransferase: LG71_18285. Alternatively: Chorismate + L-Glutamine <=> Anthranilate + Pyruvate + L-Glutamate (R00986, EC 4.1.3.27). Catalysed by anthranilate synthase component I: LG71_18280; anthranilate synthase/phosphoribosyltransferase: LG71_18285.
2) Anthranilate <=> N-(5-Phospho-D-ribosyl)anthranilate. N-(5-Phospho-D-ribosyl)anthranilate + Diphosphate <=> Anthranilate + 5-Phospho-alpha-D-ribose 1-diphosphate (R01073, EC 2.4.2.18). Catalysed by anthranilate synthase/phosphoribosyltransferase: LG71_18285.
3) N-(5-Phospho-D-ribosyl)anthranilate <=> 1-(2-Carboxyphenylamino)-1-deoxy-D-ribulose 5-phosphate (R03509, EC 5.3.1.24). Catalysed by indole-3-glycerol phosphate synthase / phosphoribosylanthranilate isomerase: LG71_18290.
4) 1-(2-Carboxyphenylamino)-1-deoxy-D-ribulose 5-phosphate <=> Indoleglycerol phosphate. 1-(2-Carboxyphenylamino)-1-deoxy-D-ribulose 5-phosphate <=> Indoleglycerol phosphate + CO2 + H2O (R03508, EC 4.1.1.48). Catalysed by indole-3-glycerol phosphate synthase / phosphoribosylanthranilate isomerase: LG71_18290.
5) Indoleglycerol phosphate <=> L-Tryptophan. L-Serine + Indoleglycerol phosphate <=> L-Tryptophan + D-Glyceraldehyde 3-phosphate + H2O (R02722, EC 4.2.1.20). Catalysed by tryptophan synthase alpha chain: LG71_18300; tryptophan synthase beta chain: LG71_18295.

Glyoxylate cycle (module M00012, complete in this genome)
1) Acetyl-CoA + Oxaloacetate <=> Citrate. Citrate + CoA <=> Acetyl-CoA + H2O + Oxaloacetate (R00351, EC 2.3.3.1, 2.3.3.5). Catalysed by citrate synthase: gltA (LG71_21290); 2-methylcitrate synthase: LG71_00505.
2) Citrate <=> cis-Aconitate. Citrate <=> cis-Aconitate + H2O (R01325, EC 4.2.1.3). Catalysed by aconitate hydratase: LG71_18220; aconitate hydratase 2 / 2-methylisocitrate dehydratase: LG71_24475.
3) cis-Aconitate <=> Isocitrate. Isocitrate <=> cis-Aconitate + H2O (R01900, EC 4.2.1.3). Catalysed by aconitate hydratase: LG71_18220; aconitate hydratase 2 / 2-methylisocitrate dehydratase: LG71_24475.
4) Isocitrate <=> Glyoxylate. Isocitrate <=> Succinate + Glyoxylate (R00479, EC 4.1.3.1). Catalysed by isocitrate/methylisocitrate lyase: LG71_05305.
5) Acetyl-CoA + Glyoxylate <=> (S)-Malate. (S)-Malate + CoA <=> Acetyl-CoA + H2O + Glyoxylate (R00472, EC 2.3.3.9). Catalysed by malate synthase: LG71_05300.
6) (S)-Malate <=> Oxaloacetate. (S)-Malate + NAD+ <=> Oxaloacetate + NADH + H+ (R00342, EC 1.1.1.37). Catalysed by malate dehydrogenase: LG71_01320.

Threonine biosynthesis, aspartate => homoserine => threonine (module M00018, complete in this genome)
1) L-Aspartate <=> 4-Phospho-L-aspartate. ATP + L-Aspartate <=> ADP + 4-Phospho-L-aspartate (R00480, EC 2.7.2.4). Catalysed by aspartate kinase: LG71_05385; bifunctional aspartokinase / homoserine dehydrogenase 1: thrA (LG71_24985); bifunctional aspartokinase / homoserine dehydrogenase 2: metL (LG71_04700).
2) 4-Phospho-L-aspartate <=> L-Aspartate 4-semialdehyde. L-Aspartate 4-semialdehyde + Orthophosphate + NADP+ <=> 4-Phospho-L-aspartate + NADPH + H+ (R02291, EC 1.2.1.11). Catalysed by aspartate-semialdehyde dehydrogenase: LG71_01565.
3) L-Aspartate 4-semialdehyde <=> L-Homoserine. L-Homoserine + NAD+ <=> L-Aspartate 4-semialdehyde + NADH + H+ (R01773, EC 1.1.1.3). Catalysed by bifunctional aspartokinase / homoserine dehydrogenase 1: thrA; bifunctional aspartokinase / homoserine dehydrogenase 2: metL. Alternatively: L-Homoserine + NADP+ <=> L-Aspartate 4-semialdehyde + NADPH + H+ (R01775, EC 1.1.1.3). Catalysed by bifunctional aspartokinase / homoserine dehydrogenase 1: thrA; bifunctional aspartokinase / homoserine dehydrogenase 2: metL.
4) L-Homoserine <=> O-Phospho-L-homoserine. ATP + L-Homoserine <=> ADP + O-Phospho-L-homoserine (R01771, EC 2.7.1.39). Catalysed by homoserine kinase: LG71_24980.
5) O-Phospho-L-homoserine <=> L-Threonine. O-Phospho-L-homoserine + H2O <=> L-Threonine + Orthophosphate (R01466, EC 4.2.3.1). Catalysed by threonine synthase: LG71_24975.

Pantothenate biosynthesis, valine/L-aspartate => pantothenate (module M00119, complete in this genome)
1) L-Valine <=> 3-Methyl-2-oxobutanoic acid. Reaction R01214 (LG71_04845), as in step 5 of module M00019.
2) 3-Methyl-2-oxobutanoic acid <=> 2-Dehydropantoate. 5,10-Methylenetetrahydrofolate + 3-Methyl-2-oxobutanoic acid + H2O <=> Tetrahydrofolate + 2-Dehydropantoate (R01226, EC 2.1.2.11). Catalysed by 3-methyl-2-oxobutanoate hydroxymethyltransferase: panB (LG71_24355).
3) 2-Dehydropantoate <=> (R)-Pantoate. (R)-Pantoate + NADP+ <=> 2-Dehydropantoate + NADPH + H+ (R02472, EC 1.1.1.169). Catalysed by 2-dehydropantoate 2-reductase: LG71_23205.
4) New starting compound: L-Aspartate <=> beta-Alanine. L-Aspartate <=> beta-Alanine + CO2 (R00489, EC 4.1.1.11). Catalysed by aspartate 1-decarboxylase: LG71_24365.
5) (R)-Pantoate + beta-Alanine <=> Pantothenate. ATP + (R)-Pantoate + beta-Alanine <=> AMP + Diphosphate + Pantothenate (R02473, EC 6.3.2.1). Catalysed by pantoate--beta-alanine ligase: panC (LG71_24360).

Leucine biosynthesis, 2-oxoisovalerate => 2-oxoisocaproate (module M00432, complete in this genome)
1) 3-Methyl-2-oxobutanoic acid + Acetyl-CoA <=> alpha-Isopropylmalate. alpha-Isopropylmalate + CoA <=> Acetyl-CoA + 3-Methyl-2-oxobutanoic acid + H2O (R01213, EC 2.3.3.13). Catalysed by 2-isopropylmalate synthase: LG71_09890, LG71_24705.
